MGYG000318321.gff (ParkinsonLab/ChickenGIT_modeling): pyrimidine deoxyribonucleotides de novo biosynthesis II
Organism: an organism or community that the file does not name
4 reactions and 2 genes.

1. Anaerobic Adenosine desoxribonucleotide-triphosphate reductase (rxn90013_c0), EC 1.1.98.6
   H+ + ATP + Formate -> CO2 + H2O + dATP  (cytosol)
   Genes: MGYG000318321_21_13375_11081 or MGYG000318321_3_46467_48581

2. Anaerobic Cytosine desoxribonucleotide-triphosphate reductase (rxn90014_c0), EC 1.1.98.6
   H+ + Formate + CTP -> CO2 + H2O + dCTP  (cytosol)
   Genes: MGYG000318321_21_13375_11081 or MGYG000318321_3_46467_48581

3. Anaerobic Guanine desoxribonucleotide-triphosphate reductase (rxn90015_c0), EC 1.1.98.6
   H+ + Formate + GTP -> CO2 + H2O + dGTP  (cytosol)
   Genes: MGYG000318321_21_13375_11081 or MGYG000318321_3_46467_48581

4. Anaerobic Uridine desoxribonucleotide-triphosphate reductase (rxn90016_c0), EC 1.1.98.6
   H+ + Formate + UTP -> CO2 + H2O + dUTP  (cytosol)
   Genes: MGYG000318321_21_13375_11081 or MGYG000318321_3_46467_48581

Genes: MGYG000318321_21_13375_11081, MGYG000318321_3_46467_48581